One subsystem of AC (cumbof/muODE), a genome-scale metabolic model of an organism or community that the file does not name: 3 reactions and 13 genes.

1. rxn02313, EC 1.1.1.-
   H+ + NADPH + L-Sorbose 1P ⇌ NADP + Sorbitol 6-phosphate  (cytosol)
   Genes: CP102254_1_109 or CP102254_1_2301 or CP102254_1_2980 or CP102254_1_2984 or CP102254_1_3124 or CP102254_1_615 or CP102254_1_988

2. D-sorbitol-6-phosphate:NAD 2-oxidoreductase, EC 1.1.1.140
   NAD + Sorbitol 6-phosphate ⇌ H+ + NADH + D-fructose-6-phosphate  (cytosol)
   Genes: CP102254_1_2121 or CP102254_1_2299 or CP102254_1_934

3. D-Mannitol-1-phosphate:NAD+ 5-oxidoreductase, EC 1.1.1.17
   NAD + D-mannitol-1-phosphate ⇌ H+ + NADH + 6-O-phosphonato-beta-D-fructofuranose  (cytosol)
   Genes: CP102254_1_109 or CP102254_1_1651 or CP102254_1_19 or CP102254_1_2121 or CP102254_1_2299 or CP102254_1_2301 or CP102254_1_2975 or CP102254_1_2980 or CP102254_1_2984 or CP102254_1_3124 or CP102254_1_615 or CP102254_1_934 or CP102254_1_988

Genes: CP102254_1_109, CP102254_1_2301, CP102254_1_2980, CP102254_1_2984, CP102254_1_3124, CP102254_1_615, CP102254_1_988, CP102254_1_2121, CP102254_1_2299, CP102254_1_934, CP102254_1_1651, CP102254_1_19, CP102254_1_2975

Subsystem: L-sorbose degradation